Biosynthesis of unsaturated fatty acids in Streptococcus equi subsp. zooepidemicus (strain MGCS10565)
Subsystem of Path2Models BMID000000142049, a genome-scale metabolic model of Streptococcus equi subsp. zooepidemicus (strain MGCS10565). It holds 5 reactions and 5 genes.
The model assigns no subsystems; reactions are grouped by the KEGG pathway of their KEGG reaction, so a group may be only a fragment of its pathway. Arrows are two-way because the pipeline did not curate directions.

- H2O + (2E)-Octadecenoyl-[acp] <=> 3-Hydroxyoctadecanoyl-[acp] in the intracellular. R07764 (EC 4.2.1.134), encoded by Sez_0413.
- H(+) + 3-Oxostearoyl-[acp] + NADPH <=> 3-Hydroxyoctadecanoyl-[acp] + NADP(+) in the intracellular. R07763 (EC 1.1.1.100), encoded by Sez_0410 or Sez_1478.
- H(+) + 3-oxooctadecanoyl-CoA(4-) + NADPH <=> 3-hydroxyoctadecanoyl-CoA(4-) + NADP(+) in the intracellular. R07759 (EC 1.1.1.-, 1.1.1.211, 1.1.1.330), encoded by Sez_0410 or Sez_1478.
- CO(2) + 3-Oxostearoyl-[acp] + holo-[acyl-carrier protein] <=> carboxyacetyl-[acyl-carrier protein] + palmitoyl-[acyl-carrier protein] in the intracellular. R07762 (EC 2.3.1.179, 2.3.1.199, 2.3.1.41), encoded by Sez_0411.
- H(+) + NADH(2-) + (2E)-Octadecenoyl-[acp] <=> Octadecanoyl-[acyl-carrier protein] + NAD(+) in the intracellular. R07765 (EC 1.3.1.93), encoded by Sez_0408.

Genes: Sez_0413, Sez_0411, Sez_0410, Sez_1478, Sez_0408